2702.424 (emmamglass/bacterialvaginosis_interactions): Tyrosine metabolism
Organism: Gardnerella vaginalis
4 reactions and 4 genes.
The model file names no subsystems; reactions are grouped by the subsystem or pathway that their identifiers have in BiGG, VMH, KEGG or MetaCyc, so a group may be only a fragment of its pathway.
Gene identifiers with a prefix, such as gva:HMPREF0424_0254, appear to be sequence matches in KEGG and can belong to other species.

reaction | equation | compartment | EC | gene rule | PMID
rxn38318_c: 3,4-Dihydroxyphenylglycolaldehyde Reductase | 3,4-Dihydroxymandelaldehyde + NADH + H+ ⇌ 3,4-Dihydroxyphenylethyleneglycol + NAD | cytosol | 1.1.1.1 | gva:HMPREF0424_0254 | -
rxn02397_c: 3-(4-Hydroxyphenyl)pyruvate keto-enol-isomerase | p-hydroxyphenylpyruvate → 4-Hydroxy-enol-phenylpyruvate | cytosol | 5.3.2.1 | tee:Tel_09965 | -
rxn00801_c: 3-Fumarylpyruvate Fumarylhydrolase | 3-Fumarylpyruvate + H2O → Pyruvate + H+ + Fumarate | cytosol | 3.7.1.-, 3.7.1.20, 3.7.1.5 | gur:Gura_3666 | -
rxn01494_c: 3,4-Dihydroxy-L-Phenylalanine:Oxygen 4,5-Oxidoreductase (Recyclizing) | L-Dopa + O2 → 4-(L-Alanin-3-yl)-2-hydroxy-cis,cis-muconate 6-semialdehyde + H+ | cytosol | 1.13.11.-, 1.13.11.29 | mtv:RVBD_0781 | -